Streptomycin biosynthesis in Streptococcus dysgalactiae subsp. equisimilis
Subsystem of 119602.565 (emmamglass/ProbioticsAndWomensHealth), a genome-scale metabolic model of Streptococcus dysgalactiae subsp. equisimilis. It holds 7 reactions and 11 genes.
The model file names no subsystems; reactions are grouped by the subsystem or pathway that their identifiers have in BiGG, VMH, KEGG or MetaCyc, so a group may be only a fragment of its pathway.
Identifiers like myl:C3E77_01360 are KEGG genes, often of other species, which seem to stand in for this genome's matching genes.

- D-Glucose + ATP <-> ADP + H+ + D-glucose-6-phosphate in the cytosol. Hexokinase (EC 2.7.1.1, 2.7.1.2), encoded by myl:C3E77_01360 or pnr:AT302_01195 or sdg:SDE12394_07910 or ljo:LJ_0195 or fmo:C4N19_01680.
- Glucose-1-phosphate + TTP <-> PPi + dTDPglucose in the cytosol. Dttp:Alpha-D-Glucose-1-Phosphate Thymidylyltransferase (EC 2.7.7.24), encoded by sds:SDEG_1271.
- dTDPglucose -> H2O + dTDP-4-oxo-6-deoxy-D-glucose in the cytosol. Dtdp-Glucose 4,6-Dehydratase (EC 4.2.1.46), encoded by sdg:SDE12394_06670.
- dTDP-4-oxo-6-deoxy-D-glucose <-> dTDP-4-oxo-L-rhamnose in the cytosol. dTDP-4-dehydro-6-deoxy-D-glucose 3,5-epimerase (EC 5.1.3.13), encoded by spy:SPy_0935.
- NADPH + H+ + dTDP-4-oxo-L-rhamnose <-> dTDP-rhamnose + NADP in the cytosol. Dtdp-4-Dehydrorhamnose Reductase (EC 1.1.1.133), encoded by sdg:SDE12394_04040.
- Inositol 3-phosphate + H2O -> Phosphate + L-Inositol in the cytosol. Myo-Inositol-1(Or 4)-Monophosphatase (EC 3.1.3.25), encoded by sds:SDEG_1064.
- NAD + L-Inositol <-> 2-Inosose + NADH + H+ in the cytosol. myo-Inositol:NAD+ 2-oxidoreductase (EC 1.1.1.18), encoded by mauu:NCTC10437_03750.